Reactions with no subsystem in ecModel_batch of arx (part 9 of 11)
Subsystem of Kmarx_batch (ecModels, model), a genome-scale metabolic model of ecModel_batch of arx. It holds 2407 reactions and 723 genes.

1636. Lactose galactohydrolase (r_0095)
   H2O + lactose → alpha-D-glucose + D-galactose  (cytoplasm)
   Genes: LAC4

1637. ATP:D-galactose 1-phosphotransferase (r_0094)
   ATP + D-galactose → ADP + alpha-D-galactose 1-phosphate + H+  (cytoplasm)
   Genes: GAL1

1638. Raffinose fructohydrolase (r_0096)
   H2O + raffinose → D-fructose + melibiose  (extracellular)
   Genes: INU1

1639. ATP:D-tagatose-6-phosphate 1-phosphotransferase (r_0097)
   ATP + D-tagatose 6-phosphate → ADP + D-tagatose 1,6-bisphosphate + H+  (cytoplasm)
   Genes: PFK2 and PFK1

1640. inulin uptake (kestose hydrolysis) (r_0098)
   2 H2O + inulin → alpha-D-glucose + 2 beta-D-fructose  (extracellular)
   Genes: INU1

1641. myo-Inositol:oxygen oxidoreductase (r_0101)
   myo-inositol + oxygen → D-glucuronate + H2O  (cytoplasm)
   Genes: MIOX5

1642. sucrose alpha-glucohydrolase (r_0105)
   H2O + sucrose → alpha-D-glucose + beta-D-fructose  (extracellular)
   Genes: INU1

1643. (S)-Lactate:ferricytochrome-c 2-oxidoreductase (r_0122)
   (S)-lactate + 2 ferricytochrome c → 2 ferrocytochrome c + 2 H+ + pyruvate  (mitochondrion)
   Genes: CYB2 or CYB2

1644. oxaloacetate carboxy-lyase (pyruvate-forming) (r_0127)
   H+ + oxaloacetate → CO2 + pyruvate  (mitochondrion)
   Genes: MAE1

1645. isocitrate glyoxylate-lyase (succinate-forming) (r_0135)
   isocitrate → glyoxylate + succinate  (cytoplasm)
   Genes: ICL1

1646. 2-Hydroxybutane-1,2,3-tricarboxylate hydro-lyase (r_0140)
   2-methylcitrate + 3 H+ → (Z)-but-2-ene-1,2,3-tricarboxylate + H2O  (mitochondrion)
   Genes: PDH1

1647. (2S,3R)-3-Hydroxybutane-1,2,3-tricarboxylate hydro-lyase (reversible) (arm) (arm_r_0141_REV)
   (Z)-but-2-ene-1,2,3-tricarboxylate + H2O → pmet_r_0141_REV  (mitochondrion)
   Genes: ACO2a or ACO2b

1648. D-myo-Inositol-1,3-bisphosphate 3-phosphohydrolase (r_0147)
   D-myo-inositol 1,3-bisphosphate + H2O → 1D-myo-inositol 1-phosphate + phosphate  (cytoplasm)
   Genes: SAC1 or YMR1

1649. Butanoyl-CoA:oxygen 2-oxidoreductase (r_0179)
   butanoyl-CoA + FAD + H+ → crotonoyl-CoA + FADH2  (cytoplasm)
   Genes: ACAD11 or POX1

1650. (2E)-octadecenoyl-[acp][m]+H+[m]+NADH[m]=>NAD[m]+octadecanoyl-[acp][m] (r_0264)
   (2E)-octadecenoyl-[acp] + H+ + NADH → NAD + octadecanoyl-[acp]  (mitochondrion)
   Genes: FAS1

1651. H2O[m]+octadecanoyl-[acp][m]=>ACP1[m]+stearate[m] (r_0271)
   H2O + octadecanoyl-[acp] → ACP1 + H+ + stearate  (mitochondrion)
   Genes: FAS1

1652. Stearoyl-CoA hydrolase (reversible) (r_0429_REV)
   CoA + H+ + stearate → H2O + stearoyl-CoA  (mitochondrion)
   Genes: TES1

1653. Stearoyl-CoA hydrolase (r_0429)
   H2O + stearoyl-CoA → CoA + H+ + stearate  (mitochondrion)
   Genes: TES1

1654. steroyl-CoA,hydrogen-donor:oxygen oxidoreductase (arm) (arm_r_0423)
   2 ferrocytochrome b5 + 2 H+ + oxygen + stearoyl-CoA → pmet_r_0423  (mitochondrion)
   Genes: OLE1 or OLE1

1655. H2O[m]+hexadecenoyl-[acp][m]=>ACP1[m]+palmitoleate[m] (r_0269)
   H2O + hexadecenoyl-[acp] → ACP1 + H+ + palmitoleate  (mitochondrion)
   Genes: FAS1

1656. fecosterol[r]=>episterol[r] (r_0324)
   fecosterol → episterol  (endoplasmic Reticulum)
   Genes: ERG2

1657. episterol[r]+NADP(+)[r]=>5,7,24(28)-ergostatrienol[r]+H+[r]+NADPH[r] (r_0325)
   episterol + NADP(+) → 5,7,24(28)-ergostatrienol + H+ + NADPH  (endoplasmic Reticulum)
   Genes: ERG3

1658. 5,7,24(28)-ergostatrienol[r]+NADP(+)[r]=>ergosta-5,7,22,24(28)-tetraen-3beta-ol[r]+H+[r]+NADPH[r] (r_0326)
   5,7,24(28)-ergostatrienol + NADP(+) → ergosta-5,7,22,24(28)-tetraen-3beta-ol + H+ + NADPH  (endoplasmic Reticulum)
   Genes: cyp524A1

1659. ergosterol:NADP+ D24(241)-oxidoreductase (r_0321)
   ergosta-5,7,22,24(28)-tetraen-3beta-ol + H+ + NADPH → ergosterol + NADP(+)  (endoplasmic Reticulum)
   Genes: ERG4

1660. 3alpha,7alpha-dihydroxy-5beta-cholestanate:CoA ligase (AMP-forming) (r_0330)
   3alpha,7alpha-dihydroxy-5beta-cholestanate + ATP + CoA → (25R)-3alpha,7alpha-dihydroxy-5beta-cholestanoyl-CoA + AMP + diphosphate  (cytoplasm)
   Genes: FAT1

1661. 17beta-Hydroxyandrostan-3-one:(acceptor) delta4-oxidoreductase (r_0333)
   H+ + NADPH + testosterone → dihydrotestosterone + NADP(+)  (endoplasmic Reticulum)
   Genes: DFG10

1662. 3-Oxo-5alpha-steroid:(acceptor) delta4-oxidoreductase (r_0334)
   androstenedione + H+ + NADPH → 5alpha-androstane-3,17-dione + NADP(+)  (endoplasmic Reticulum)
   Genes: DFG10

1663. Phospholipid:1,2-diacyl-sn-glycerol O-acyltransferase (r_0338)
   1,2-diacyl-sn-glycerol + phospholipid → lysophospholipid + triglyceride  (mitochondrion)
   Genes: LRO1

1664. Phospholipid:1,2-diacyl-sn-glycerol O-acyltransferase (r_0339)
   1,2-diacyl-sn-glycerol + phospholipid → lysophospholipid + triglyceride  (endoplasmic Reticulum)
   Genes: LRO1

1665. CDP-diacylglycerol:sn-glycerol-3-phosphate 3-phosphatidyltransferase (r_0368)
   CDP-diacylglycerol + glycerol 3-phosphate → CMP + H+ + phosphatidylglycerophosphate  (mitochondrion)
   Genes: PGS1

1666. Phosphatidylglycerophosphate phosphohydrolase (r_0370)
   H2O + phosphatidylglycerophosphate → phosphate + phosphatidylglycerol  (mitochondrion)
   Genes: GEP4

1667. 2 phosphatidylglycerol[m]<=>cardiolipin[m]+glycerol[m] (r_0383)
   2 phosphatidylglycerol → cardiolipin + glycerol  (mitochondrion)
   Genes: CRD1

1668. 2 phosphatidylglycerol[m]<=>cardiolipin[m]+glycerol[m] (reversible) (r_0383_REV)
   cardiolipin + glycerol → 2 phosphatidylglycerol  (mitochondrion)
   Genes: CRD1

1669. cardiolipin acylhydrolase (r_0386)
   cardiolipin + H2O → fatty acid + monolysocardiolipin  (mitochondrion)
   Genes: CLD1

1670. cardiolipin acylhydrolase (reversible) (r_0386_REV)
   fatty acid + monolysocardiolipin → cardiolipin + H2O  (mitochondrion)
   Genes: CLD1

1671. beta-D-Galactosyl-1,4-beta-D-glucosylceramide galactohydrolase (r_0399)
   beta-D-galactosyl-(1->4)-beta-D-glucosyl-(1<->1)-ceramide + H2O → beta-D-glucosyl-(1<->1)-ceramide + D-galactose  (cytoplasm)
   Genes: LAC4

1672. Sulfatide sulfohydrolase; (r_0400)
   H2O + sulfatide → galactosylceramide + H+ + sulphate  (cytoplasm)
   Genes: KLMA_60006 or KLMA_80180

1673. 3-sn-phosphatidate phosphohydrolase (r_0406)
   ceramide 1-phosphate + H2O → N-acylsphingosine + phosphate  (cytoplasm)
   Genes: DPP1 or LPP1 or PAH1

1674. N-Acylsphingosine amidohydrolase (r_0394)
   H2O + N-acylsphingosine → fatty acid + sphingosine  (cytoplasm)
   Genes: YDC1

1675. ATP:sphingosine 1-phosphotransferase; (r_0396)
   ATP + sphingosine → ADP + H+ + sphingosine 1-phosphate  (cytoplasm)
   Genes: LCB5

1676. sphingosine-1-phosphate palmitaldehyde-lyase (phosphoethanolamine-forming) (r_0401)
   H+ + sphingosine 1-phosphate → hexadecenal + O-phosphoethanolamine  (cytoplasm)
   Genes: DPL1

1677. 3-sn-phosphatidate phosphohydrolase (r_0405)
   H2O + sphingosine 1-phosphate → phosphate + sphingosine  (cytoplasm)
   Genes: DPP1 or LPP1 or PAH1

1678. H+[c]+NADPH[c]+trans-octadec-2-enoyl-CoA[c]=>NADP(+)[c]+stearoyl-CoA[c] (r_0422)
   H+ + NADPH + trans-octadec-2-enoyl-CoA → NADP(+) + stearoyl-CoA  (cytoplasm)
   Genes: TSC13

1679. ATP phosphohydrolase (r_0440)
   ATP + H2O → ADP + H+ + phosphate  (cytoplasm)
   Genes: CHD1 or ISW1 or ISW2 or MOT1 or MYO2 or SNF2 or YND1

1680. ATP phosphohydrolase (r_0441)
   ATP + H2O → ADP + H+ + phosphate  (mitochondrion)
   Genes: MOT1 or MYO2

1681. ATP diphosphate-lyase (cyclizing; 3',5'-cyclic-AMP-forming) (r_0443)
   ATP → 3,5-cyclic AMP + diphosphate  (cytoplasm)
   Genes: CYR1

1682. adenosine 3',5'-phosphate 5'-nucleotidohydrolase (arm) (arm_r_0451)
   3,5-cyclic AMP + H2O → pmet_r_0451  (cytoplasm)
   Genes: PDE1 or PDE2

1683. adenosine 3',5'-phosphate 5'-nucleotidohydrolase (No1) (r_0451No1)
   pmet_r_0451 + 1.3228e-05 prot_W0TDH3 → AMP + H+  (cytoplasm)
   Genes: PDE1

1684. adenosine 3',5'-phosphate 5'-nucleotidohydrolase (No2) (r_0451No2)
   pmet_r_0451 + 1.3228e-05 prot_W0TA32 → AMP + H+  (cytoplasm)
   Genes: PDE2

1685. ADP phosphohydrolase (r_0444)
   ADP + H2O → AMP + H+ + phosphate  (cytoplasm)
   Genes: YND1

1686. ADP:ATP adenylyltransferase (r_0445)
   ADP + ATP + H+ → P(1),P(4)-bis(5-adenosyl) tetraphosphate + phosphate  (cytoplasm)
   Genes: APA2

1687. AMP aminohydrolase (r_0447)
   AMP + H+ + H2O → ammonium + IMP  (cytoplasm)
   Genes: AMD1

1688. AMP:diphosphate phospho-D-ribosyltransferase (r_0450)
   AMP + diphosphate → adenine + PRPP  (cytoplasm)
   Genes: APT1 or HPT1 or XPT1

1689. GDP phosphohydrolase (r_0452)
   GDP + H2O → GMP + H+ + phosphate  (cytoplasm)
   Genes: GDA1 or YND1

1690. GTP diphosphate-lyase (cyclizing; 3',5'-cyclic-GMP-forming) (r_0458)
   GTP → 3,5-cyclic GMP + diphosphate + H+  (cytoplasm)
   Genes: CYR1

1691. Guanosine 3',5'-cyclic phosphate 5'-nucleotidohydrolase (arm) (arm_r_0478)
   3,5-cyclic GMP + H2O → pmet_r_0478  (cytoplasm)
   Genes: PDE1 or PDE2

1692. Guanosine 3',5'-cyclic phosphate 5'-nucleotidohydrolase (No1) (r_0478No1)
   1.3228e-05 prot_W0TDH3 + pmet_r_0478 → GMP + H+  (cytoplasm)
   Genes: PDE1

1693. Guanosine 3',5'-cyclic phosphate 5'-nucleotidohydrolase (No2) (r_0478No2)
   1.3228e-05 prot_W0TA32 + pmet_r_0478 → GMP + H+  (cytoplasm)
   Genes: PDE2

1694. ITP phosphohydrolase (r_0463)
   H2O + ITP → H+ + IDP + phosphate  (cytoplasm)
   Genes: YND1

1695. guanosine 3'-diphosphate 5'-triphosphate 5'-phosphohydrolase (r_0503)
   guanosine 3-diphosphate 5-triphosphate + H2O → guanosine 3,5-bis(diphosphate) + H+ + phosphate  (cytoplasm)
   Genes: PPX1

1696. 5,6-Dihydrothymine amidohydrolase (r_0516)
   5,6-dihydrothymine + H2O → 3-ureidoisobutyrate  (cytoplasm)
   Genes: PYD2

1697. 5,6-Dihydrouracil amidohydrolase (r_0517)
   5,6-dihydrouracil + H2O → 3-ureidopropionate  (cytoplasm)
   Genes: PYD2

1698. UDP phosphohydrolase (r_0518)
   H2O + UDP → H+ + phosphate + UMP  (cytoplasm)
   Genes: GDA1 or YND1

1699. Cytosine aminohydrolase (r_0544)
   cytosine + H+ + H2O → ammonium + uracil  (cytoplasm)
   Genes: FCY1

1700. NADPH:oxidized-thioredoxin oxidoreductase (r_0560)
   H+ + NADPH + TRX1 disulphide → NADP(+) + TRX1  (mitochondrion)
   Genes: TRX3 and GLR1

1701. (S)-1-pyrroline-5-carboxylate:NAD+ oxidoreductase (r_0597)
   (S)-1-pyrroline-5-carboxylate + 2 H2O + NAD → H+ + L-glutamate + NADH  (mitochondrion)
   Genes: KLMA_30424

1702. Succinate-semialdehyde:NAD+ oxidoreductase (r_0600)
   H2O + NAD + succinic semialdehyde → 2 H+ + NADH + succinate  (mitochondrion)
   Genes: gabD or gabD

1703. L-Cystine L-Cysteine-lyase (deaminating) (r_0661)
   H2O + L-cystine → ammonium + pyruvate + thiocysteine  (cytoplasm)
   Genes: CYS3 or KLMA_80406 or STR3

1704. L-Valine:tRNAVal ligase (AMP-forming) (r_0695)
   ATP + L-valine + tRNA(Val), mitochondrial → AMP + diphosphate + Val-tRNA(Val)  (mitochondrion)
   Genes: VAS1

1705. (R)-2,3-Dihydroxy-3-methylbutanoate hydro-lyase (r_0707)
   (R)-2,3-dihydroxy-3-methylbutanoate → 3-methyl-2-oxobutanoate + H2O  (mitochondrion)
   Genes: ILV3

1706. (R)-2,3-Dihydroxy-3-methylpentanoate hydro-lyase (r_0710)
   (2R,3R)-2,3-dihydroxy-3-methylpentanoate → (S)-3-methyl-2-oxopentanoate + H2O  (mitochondrion)
   Genes: ILV3

1707. (1R,2S)-1-hydroxybutane-1,2,4-tricarboxylate:NAD+ oxidoreductase (decarboxylating) (r_0713)
   homoisocitrate + NAD → 2-oxoadipic acid + CO2 + NADH  (mitochondrion)
   Genes: LYS12

1708. 2-Oxoadipate:lipoamde 2-oxidoreductase(decarboxylating and acceptor-succinylating) (r_0724)
   2-oxoadipic acid + enzyme N6-(lipoyl)lysine + 2 H+ → [dihydrolipoyllysine-residue succinyltransferase] S-glutaryldihydrolipoyllysine + CO2  (mitochondrion)
   Genes: KGD1

1709. Agmatine amidinohydrolase (r_0744)
   agmatine + 2 H+ + H2O → putrescine + urea  (cytoplasm)
   Genes: KLMA_40359 or KLMA_60553

1710. ATP:N-acetyl-L-glutamate 5-phosphotransferase (r_0751)
   ATP + N-acetyl-L-glutamate → ADP + N-acetyl-L-gamma-glutamyl phosphate  (mitochondrion)
   Genes: ARG56

1711. N-Acetyl-L-glutamate-5-semialdehyde:NADP+ 5-oxidoreductase (phosphrylating) (r_0756)
   H+ + N-acetyl-L-gamma-glutamyl phosphate + NADPH → 2-acetamido-5-oxopentanoate + NADP(+) + phosphate  (mitochondrion)
   Genes: ARG56

1712. D-Proline:oxygen oxidoreductase (r_0752)
   D-proline + oxygen → 1-pyrroline-2-carboxylate + hydrogen peroxide  (cytoplasm)
   Genes: DAO1 or dao1 or dao1

1713. 4-Guanidinobutanamide amidohydrolase (r_0753)
   4-guanidinobutanamide + H2O → 4-guanidinobutanoic acid + ammonium  (cytoplasm)
   Genes: KLMA_50328 or amdS or amdS or amdS

1714. 2-phenylacetamide amidohydrolase (r_0798)
   2-phenylacetamide + H2O → ammonium + phenylacetic acid  (cytoplasm)
   Genes: KLMA_50328 or amdS or amdS or amdS

1715. Indole-3-acetamide amidohydrolase (r_0807)
   (indol-3-yl)acetamide + H2O → ammonium + indole-3-acetate  (cytoplasm)
   Genes: KLMA_50328 or amdS or amdS or amdS

1716. substrate,reduced-flaboprotein:oxygen oxidoreductase (RH-hydroxylating or -epoxidizing) (r_0812)
   melatonin + oxygen + reduced flavoprotein → 6-hydroxymelatonin + H2O + oxidized flavoprotein  (cytoplasm)
   Genes: DIT2

1717. gamma-Amino-gamma-cyanobutanoate aminohydrolase (r_0854)
   gamma-amino-gamma-cyanobutanoate + H+ + 2 H2O → ammonium + DL-glutamate  (cytoplasm)
   Genes: NIT2 or NIT3

1718. D-Ornithine:oxygen oxidoreductase (deaminating) (r_0855)
   D-ornithine + H2O + oxygen → 5-amino-2-oxopentanoic acid + ammonium + hydrogen peroxide  (cytoplasm)
   Genes: DAO1 or dao1 or dao1

1719. D-Arginine:oxygen oxidoreductase (deaminating) (r_0856)
   D-arginine + H+ + H2O + oxygen → 5-guanidino-2-oxopentanoate + ammonium + hydrogen peroxide  (cytoplasm)
   Genes: DAO1 or dao1 or dao1

1720. 5-oxo-L-proline amidohydrolase (ATP-hydrolysing) (r_0857)
   5-oxoproline + ATP + 2 H2O → ADP + 2 H+ + L-glutamate + phosphate  (cytoplasm)
   Genes: KLMA_10012 or OXP1 or OXP1

1721. CTP:dolichol O-phosphotransferase (r_0872)
   CTP + dolichol → CDP + dolichyl phosphate + H+  (endoplasmic Reticulum)
   Genes: SEC59

1722. UDPglucose:dolichyl-phosphate beta-D-glucosyltransferase (r_0869)
   dolichyl phosphate + UDP-D-glucose → dolichyl beta-D-glucosyl phosphate + UDP  (endoplasmic Reticulum)
   Genes: ALG5

1723. G00141[m]+phosphatidylethanolamine[m]=>diglyceride[m]+G00151[m] (r_0917)
   G00141 + phosphatidylethanolamine → diglyceride + G00151  (mitochondrion)
   Genes: LAS21

1724. G00141[r]+phosphatidylethanolamine[r]=>diglyceride[r]+G00151[r] (r_0918)
   G00141 + phosphatidylethanolamine → diglyceride + G00151  (endoplasmic Reticulum)
   Genes: LAS21

1725. 6-O-[alpha-D-mannosyl-(1->4)-alpha-D-glucosaminyl]-O-acyl-1-phosphatidyl-1D-myo-inositol[m]+phosphatidylethanolamine[m]=>6-O-{2-O-[(2-aminoethyl)phosphoryl]-alpha-D-mannosyl-(1->4)-alpha-D-glucosaminyl}-O-acyl-1-phosphatidyl-1D-myo-inositol[m]+diglyceride[m] (r_0919)
   6-O-[alpha-D-mannosyl-(1->4)-alpha-D-glucosaminyl]-O-acyl-1-phosphatidyl-1D-myo-inositol + phosphatidylethanolamine → 6-O-{2-O-[(2-aminoethyl)phosphoryl]-alpha-D-mannosyl-(1->4)-alpha-D-glucosaminyl}-O-acyl-1-phosphatidyl-1D-myo-inositol + diglyceride  (mitochondrion)
   Genes: MCD4

1726. 6-O-[alpha-D-mannosyl-(1->4)-alpha-D-glucosaminyl]-O-acyl-1-phosphatidyl-1D-myo-inositol[r]+phosphatidylethanolamine[r]=>6-O-{2-O-[(2-aminoethyl)phosphoryl]-alpha-D-mannosyl-(1->4)-alpha-D-glucosaminyl}-O-acyl-1-phosphatidyl-1D-myo-inositol[r]+diglyceride[r] (r_0920)
   6-O-[alpha-D-mannosyl-(1->4)-alpha-D-glucosaminyl]-O-acyl-1-phosphatidyl-1D-myo-inositol + phosphatidylethanolamine → 6-O-{2-O-[(2-aminoethyl)phosphoryl]-alpha-D-mannosyl-(1->4)-alpha-D-glucosaminyl}-O-acyl-1-phosphatidyl-1D-myo-inositol + diglyceride  (endoplasmic Reticulum)
   Genes: MCD4

1727. ATP:4-amino-5-hydroxymethyl-2-methylpyrimidine 5-phosphotransferase (r_0928)
   4-amino-5-hydroxymethyl-2-methylpyrimidine + ATP → 4-amino-2-methyl-5-phosphomethylpyrimidine + ADP + H+  (cytoplasm)
   Genes: THI20

1728. ATP:4-amino-2-methyl-5-phosphomethylpyrimidine phosphotransferase (r_0930)
   4-amino-2-methyl-5-phosphomethylpyrimidine + ATP → 4-amino-2-methyl-5-diphosphomethylpyrimidine + ADP  (cytoplasm)
   Genes: THI20

1729. 2-methyl-4-amino-5-hydroxymethylpyrimidine-diphosphate:4-methyl-5-(2-phosphoethyl)-thiazole 2-methyl-4-aminopyridine-5-methenyltransferase (r_0927)
   4-amino-2-methyl-5-diphosphomethylpyrimidine + 4-methyl-5-(2-phosphonooxyethyl)thiazole + 3 H+ → diphosphate + TMP  (cytoplasm)
   Genes: THI6

1730. ATP:4-methyl-5-(2-hydroxyethyl)-thiazole 2-phosphotransferase (r_0929)
   5-(2-hydroxyethyl)-4-methylthiazole + ATP → 4-methyl-5-(2-phosphonooxyethyl)thiazole + ADP + H+  (cytoplasm)
   Genes: THI6

1731. FAD nucleotidohydrolase (r_0933)
   FAD + H2O → AMP + FMN + 2 H+  (cytoplasm)
   Genes: NPP1

1732. GTP 7,8-8,9-dihydrolase (diphosphate-forming) (r_0935)
   GTP + 3 H2O → 2,5-diamino-4-hydroxy-6-(5-phosphoribosylamino)pyrimidine + diphosphate + formate + 3 H+  (cytoplasm)
   Genes: RIB1

1733. Pyridoxine:oxygen oxidoreductase (deaminating) (r_0947)
   oxygen + pyridoxine → hydrogen peroxide + pyridoxal  (cytoplasm)
   Genes: KLMA_70278 or PDX3

1734. ATP:pyridoxine 5'-phosphotransferase (r_0948)
   ATP + pyridoxine → ADP + H+ + pyridoxine 5-phosphate  (cytoplasm)
   Genes: BUD16 or BUD17

1735. Pyridoxine 5-phosphate:oxygen oxidoreductase (r_0945)
   oxygen + pyridoxine 5-phosphate → hydrogen peroxide + pyridoxal 5-phosphate  (cytoplasm)
   Genes: PDX3

1736. ATP:pyridoxal 5'-phosphotransferase (r_0949)
   ATP + pyridoxamine → ADP + H+ + pyridoxamine 5-phosphate  (cytoplasm)
   Genes: BUD16 or BUD17

1737. NAD+ glycohydrolase (r_0952)
   H2O + NAD → ADP-ribose + H+ + nicotinamide  (cytoplasm)

1738. ADP-ribose ribophosphohydrolase (r_0466)
   ADP-ribose + H2O → AMP + D-ribose 5-phosphate + 2 H+  (cytoplasm)
   Genes: YSA1

1739. NAD+ phosphohydrolase (r_0953)
   H2O + NAD → AMP + 2 H+ + NMN  (cytoplasm)
   Genes: NPP1 or NPY1

1740. ATP:NAD+ 2'-phosphotransferase (r_0954)
   ATP + NAD → ADP + H+ + NADP(+)  (cytoplasm)
   Genes: KLMA_30282

1741. biotin:CoA ligase (AMP-forming); (r_0981)
   ATP + biotin + H+ → biotinyl-5-AMP + diphosphate  (cytoplasm)
   Genes: BPL1

1742. GTP 8,9-hydrolase (r_0988)
   GTP + H2O → formamidopyrimidine nucleoside triphosphate + H+  (cytoplasm)
   Genes: FOL2

1743. formamidopyrimidine nucleoside triphosphate amidohydrolase (r_0998)
   formamidopyrimidine nucleoside triphosphate + H2O → 2,5-diaminopyrimidine nucleoside triphosphate + formate + H+  (cytoplasm)
   Genes: FOL2

1744. 2,5-Diaminopyrimidine nucleoside triphosphate mutase (r_0999)
   2,5-diaminopyrimidine nucleoside triphosphate → 2,5-diamino-6-(5-triphosphoryl-3,4-trihydroxy-2-oxopentyl)-amino-4-oxopyrimidine  (cytoplasm)
   Genes: FOL2

1745. 2-Amino-4-hydroxy-6-(erythro-1,2,3-trihydroxypropyl) dihydropteridine triphosphate hydrolase (r_0997)
   2,5-diamino-6-(5-triphosphoryl-3,4-trihydroxy-2-oxopentyl)-amino-4-oxopyrimidine → 7,8-dihydroneopterin 3-triphosphate + H2O  (cytoplasm)
   Genes: FOL2

1746. 2-Amino-4-hydroxy-6-(erythro-1,2,3-trihydroxypropyl) dihydropteridine triphosphate phosphohydrolase (alkaline optimum) (No1) (r_0996No1)
   7,8-dihydroneopterin 3-triphosphate + 3 H2O + 1.2346e-07 prot_W0TFS9 → 7,8-dihydroneopterin + 2 H+ + 3 phosphate  (cytoplasm)
   Genes: PHO8

1747. 2-amino-4-hydroxy-6-(D-erythro-1,2,3-trihydroxypropyl)-7,8-dihydropteridine glycolaldehyde-lyase (r_0995)
   7,8-dihydroneopterin → 2-amino-6-(hydroxymethyl)-7,8-dihydropteridin-4-ol + glycolaldehyde  (cytoplasm)
   Genes: FOL1

1748. ATP:2-amino-4-hydroxy-6-hydroxymethyl-7,8-dihydropteridine 6'-pyrophosphotransferase (r_0994)
   2-amino-6-(hydroxymethyl)-7,8-dihydropteridin-4-ol + ATP → (2-amino-4-hydroxy-7,8-dihydropteridin-6-yl)methyl trihydrogen diphosphate + AMP + H+  (cytoplasm)
   Genes: FOL1

1749. 5-Formyltetrahydrofolate cyclo-ligase (ADP-forming) (r_1018)
   5-formyltetrahydrofolic acid + ATP → 5,10-methenyl-THF + ADP + phosphate  (cytoplasm)
   Genes: FAU1

1750. porphobilinogen:(4-[2-carboxyethyl]-3-[carboxymethyl]pyrrol-2-yl)methyltransferase (hydrolysing); (r_1027)
   4 H+ + H2O + 4 porphobilinogen → 4 ammonium + preuroporphyrinogen  (mitochondrion)
   Genes: HEM3

1751. Hydroxymethylbilane hydro-lyase(cyclizing) (r_1030)
   preuroporphyrinogen → H2O + uroporphyrinogen III  (mitochondrion)
   Genes: HEM4

1752. S-adenosyl-L-methionine:uroporphyrin-III C-methyltransferase (r_1031)
   2 S-adenosyl-L-methionine + uroporphyrinogen III → 2 H+ + precorrin-2 + 2 S-adenosyl-L-homocysteine  (mitochondrion)
   Genes: MET1

1753. S-Adenosyl-L-methionine:uroporphyrin-III C-methyltransferase (r_1036)
   NAD + precorrin-2 → H+ + NADH + sirohydrochlorin  (mitochondrion)
   Genes: MET8

1754. S-Adenosyl-L-methionine:uroporphyrin-III C-methyltransferase (reversible) (r_1029_REV)
   iron + sirohydrochlorin → 2 H+ + siroheme  (mitochondrion)
   Genes: MET8

1755. S-Adenosyl-L-methionine:uroporphyrin-III C-methyltransferase (r_1029)
   2 H+ + siroheme → iron + sirohydrochlorin  (mitochondrion)
   Genes: MET8

1756. Hydroxymethylbilane hydro-lyase(cyclizing) (reversible) (r_1030_REV)
   H2O + uroporphyrinogen III → preuroporphyrinogen  (mitochondrion)
   Genes: HEM4

1757. Coproporphyrinogen:oxygen oxidoreductase(decarboxylating) (r_1033)
   coproporphyrinogen III + 2 H+ + oxygen → 2 CO2 + 2 H2O + protoporphyrinogen  (cytoplasm)
   Genes: HEM13

1758. Coproporphyrinogen:oxygen oxidoreductase(decarboxylating) (r_1034)
   coproporphyrinogen III + 2 H+ + oxygen → 2 CO2 + 2 H2O + protoporphyrinogen  (mitochondrion)
   Genes: HEM13

1759. tamoxifen,NADPH:oxygen oxidoreductase (N-oxide-forming) (r_1090)
   H+ + NADPH + oxygen + tamoxifen → H2O + NADP(+) + tamoxifen N-oxide  (cytoplasm)
   Genes: FMO1 or YUC8 or fmo1 or fmo1

1760. 5,6-dihydro-5-fluorouracil amidohydrolase (r_1095)
   5,6-dihydro-5-fluorouracil + H2O → alpha-fluoro-beta-ureidopropionic acid  (cytoplasm)
   Genes: PYD2

1761. L-Cysteine:tRNA(Cys) ligase (AMP-forming) (r_1098)
   ATP + L-cysteine + tRNA(Cys), mitochondrial → AMP + Cys-tRNA(Cys) + diphosphate  (mitochondrion)
   Genes: KLMA_10137

1762. L-Histidine:tRNA(His) ligase (AMP-forming) (r_1100)
   ATP + L-histidine + tRNA(His), mitochondrial → AMP + diphosphate + His-tRNA(His)  (mitochondrion)
   Genes: HARS

1763. Fructose conversions (beta-D-Fructose=>D-Fructose) (r_1116)
   beta-D-fructose → D-fructose  (cytoplasm)

1764. 2-acylglycerol acylhydrolase (r_1127)
   2-acylglycerol + H2O → fatty acid + glycerol  (cytoplasm)
   Genes: YJU3

1765. 2-acylglycerol[r]+acyl-CoA[r] => coenzyme A[r]+diglyceride[r] (r_1128)
   2-acylglycerol + acyl-CoA → CoA + diglyceride  (endoplasmic Reticulum)
   Genes: DGA1

1766. 2-Aminoacrylate aminohydrolase (r_1130)
   dehydroalanine + H2O → ammonium + pyruvate  (mitochondrion)
   Genes: CHA1 or SDL1

1767. 3alpha,7alpha-Dihydroxy-5beta-cholestanate:CoA ligase (AMP-forming) (r_1135)
   3alpha,7alpha-dihydroxy-5beta-cholestanate + ATP + CoA → 3alpha,7alpha-dihydroxy-5beta-cholestanoyl-CoA + AMP + diphosphate  (cytoplasm)
   Genes: FAT1

1768. acid phosphatase (secreted) (r_1140)
   FMN + H2O → phosphate + riboflavin  (extracellular)
   Genes: PHO12 or PHO3

1769. aldehyde dehydrogenase (isobutyl alcohol, NADP) (r_1150)
   H+ + isobutyraldehyde + NADPH → isobutanol + NADP(+)  (cytoplasm)
   Genes: ADH6

1770. ATP diphosphohydrolase (phosphate-forming) (r_1152)
   ATP + 2 H2O → AMP + 2 H+ + 2 phosphate  (cytoplasm)
   Genes: YND1

1771. ATP:1D-myo-inositol-5-diphosphate-pentakisphosphate phosphotransferase (r_1153)
   5-diphospho-1D-myo-inositol pentakisphosphate + ATP → 1D-myo-Inositol bisdiphosphate tetrakisphosphate + ADP  (cytoplasm)
   Genes: VIP1

1772. ATP:NADH 2'-phosphotransferase (r_1155)
   ATP + NADH → ADP + H+ + NADPH  (mitochondrion)
   Genes: POS5

1773. carbonyl reductase (r_1160)
   4-(N-nitrosomethylamino)-1-(3-pyridyl)-1-butanone + H+ + NADPH → 4-(methylnitrosamino)-1-(3-pyridyl)-1-butanol + NADP(+)  (cytoplasm)
   Genes: SOU1

1774. carbonyl reductase (r_1161)
   4-(N-nitrosomethylamino)-1-(3-pyridyl)-1-butanone + H+ + NADPH → 4-(methylnitrosamino)-1-(3-pyridyl)-1-butanol + NADP(+)  (mitochondrion)
   Genes: SOU1

1775. D-Galactosyl-N-acetyl-D-galactosaminyl-(N-acetylneuraminyl)-D- galactosyl-D-glucosylceramide galactohydrolase (r_1170)
   D-galactosyl-N-acetyl-D-galactosaminyl-(N-acetylneuraminyl)-D-galactosyl-D-glucosylceramide + H2O → D-galactose + N-acetyl-D-galactosaminyl-(N-acetylneuraminyl)-D-galactosyl-D-glucosylceramide  (cytoplasm)
   Genes: LAC4

1776. diphosphate phosphohydrolase; (r_1172)
   diphosphate + H2O → H+ + 2 phosphate  (cytoplasm)
   Genes: IPP1 or PPA2

1777. endopolygalacturonase (r_1174)
   H2O + pectin → D-galacturonate  (extracellular)
   Genes: PGU1

1778. H2O[c]+steryl ester[c] => fatty acid[c]+sterol[c] (r_1181)
   H2O + steryl ester → fatty acid + sterol  (cytoplasm)
   Genes: YEH2

1779. L-sorbitol dehydrogenase (L-sorbose-producing) (r_1187)
   L-glucitol + NAD → H+ + L-sorbose + NADH  (cytoplasm)
   Genes: XYL2

1780. Lactose galactohydrolase (r_1189)
   H2O + lactose → D-galactose + D-glucose  (cytoplasm)
   Genes: LAC4

1781. NADH:quinone oxidoreductase (r_1191)
   NADH + quinone → H+ + hydroquinone + NAD  (mitochondrion)
   Genes: KLMA_10429 or NDE1 or NDI1

1782. NADH:ubiquinone oxidoreductase (r_1193)
   H+ + NADH + ubiquinone-6 → NAD + ubiquinol-6  (mitochondrion)
   Genes: NDE1 or NDI1

1783. NADPH:quinone oxidoreductase (r_1194)
   NADPH + quinone → H+ + hydroquinone + NADP(+)  (mitochondrion)
   Genes: KLMA_10429 or NDE1 or NDI1

1784. nitric oxide, NAD(P)H2:oxygen oxidoreductase (r_1195)
   H+ + NADH + 2 nitric oxide + 2 oxygen → NAD + 2 nitrate  (cytoplasm)
   Genes: YHB1

1785. nitric oxide, NADPH2:oxygen oxidoreductase (r_1196)
   H+ + NADPH + 2 nitric oxide + 2 oxygen → NADP(+) + 2 nitrate  (cytoplasm)
   Genes: YHB1

1786. peroxisomal acyl-CoA thioesterase (4:0) (r_1199)
   butanoyl-CoA + H2O → butyrate + CoA + H+  (cytoplasm)
   Genes: TES1

1787. thiamin diphosphatase (r_1215)
   2 H2O + TDP → 3 H+ + 2 phosphate + thiamine  (extracellular)
   Genes: PHO3

1788. thiamin phosphatase (r_1216)
   H2O + TMP → 2 H+ + phosphate + thiamine  (extracellular)
   Genes: PHO3

1789. ATP maintenance (r_1905)
   ATP + H2O → ADP + H+ + phosphate  (cytoplasm)

1790. ethanol:NAD+ oxidoreductase (arm) (arm_r_0014)
   acetaldehyde + H+ + NADH → pmet_r_0014  (mitochondrion)
   Genes: ADH1 or ADH2 or ADH3 or ADH4 or ADH4a or SFA1 or adh

1791. oxalosuccinate carboxy-lyase (2-oxoglutarate-forming) (arm) (arm_r_0036)
   oxalosuccinate → pmet_r_0036  (mitochondrion)
   Genes: IDP1 or IDP2

1792. isocitrate hydro-lyase (cis-aconitate-forming) (arm) (arm_r_0051)
   isocitrate → pmet_r_0051  (mitochondrion)
   Genes: ACO2a or ACO2b

1793. UDPglucose:D-glucose-6-phosphate 1-alpha-D-glucosyltransferase (arm) (arm_r_0109)
   alpha-D-glucose 6-phosphate + UDP-D-glucose → pmet_r_0109  (mitochondrion)
   Genes: TPS1 or TPS2 or TSL1

1794. hydrogen-peroxide:hydrogen-peroxide oxidoreductase (arm) (arm_r_0134)
   2 hydrogen peroxide → pmet_r_0134  (cytoplasm)
   Genes: CTA1 or CTT1

1795. hydrogen-peroxide:hydrogen-peroxide oxidoreductase (No1) (r_0134No1)
   pmet_r_0134 + 3.268e-10 prot_W0TDG7 → 2 H2O + oxygen  (cytoplasm)
   Genes: CTA1

1796. hydrogen-peroxide:hydrogen-peroxide oxidoreductase (No2) (r_0134No2)
   pmet_r_0134 + 3.268e-10 prot_W0TDD2 → 2 H2O + oxygen  (cytoplasm)
   Genes: CTT1

1797. methanol:hydrogen-peroxide oxidoreductase (arm) (arm_r_0163)
   hydrogen peroxide + methanol → pmet_r_0163  (cytoplasm)
   Genes: CTA1 or CTT1

1798. methanol:hydrogen-peroxide oxidoreductase (No1) (r_0163No1)
   3.268e-10 prot_W0TDG7 + pmet_r_0163 → formaldehyde + 2 H2O  (cytoplasm)
   Genes: CTA1

1799. methanol:hydrogen-peroxide oxidoreductase (No2) (r_0163No2)
   3.268e-10 prot_W0TDD2 + pmet_r_0163 → formaldehyde + 2 H2O  (cytoplasm)
   Genes: CTT1

1800. S-(hydroxymethyl)glutathione dehydrogenase (arm) (arm_r_0168)
   NAD + S-(hydroxymethyl)glutathione → pmet_r_0168  (mitochondrion)
   Genes: SFA1 or adh

1801. Phsophatidyl-L-serine carboxy-lyase (arm) (arm_r_0374)
   phosphatidyl-L-serine → pmet_r_0374  (mitochondrion)
   Genes: PSD1 or PSD2

1802. L-2-Lysophosphatidylethanolamine aldehydohydrolase (arm) (arm_r_0380)
   2-acyl-sn-glycero-3-phosphoethanolamine + H2O → pmet_r_0380  (cytoplasm)
   Genes: NTE1 or PLB or SPO1

1803. L-2-Lysophosphatidylethanolamine aldehydohydrolase (No1) (r_0380No1)
   1.4065e-07 prot_W0TDF9 + pmet_r_0380 → fatty acid + sn-glycero-3-phosphoethanolamine  (cytoplasm)
   Genes: NTE1

1804. L-2-Lysophosphatidylethanolamine aldehydohydrolase (No2) (r_0380No2)
   1.4065e-07 prot_W0T2S9 + pmet_r_0380 → fatty acid + sn-glycero-3-phosphoethanolamine  (cytoplasm)
   Genes: PLB

1805. L-2-Lysophosphatidylethanolamine aldehydohydrolase (No3) (r_0380No3)
   1.4065e-07 prot_W0T759 + pmet_r_0380 → fatty acid + sn-glycero-3-phosphoethanolamine  (cytoplasm)
   Genes: SPO1

1806. ATP:AMP phosphotransferase (arm) (arm_r_0446)
   AMP + ATP → pmet_r_0446  (cytoplasm)
   Genes: ADK1 or ADK2

1807. ATP:AMP phosphotransferase (No1) (r_0446No1)
   pmet_r_0446 + 5.5556e-06 prot_W0T6D1 → 2 ADP  (cytoplasm)
   Genes: ADK1

1808. ATP:AMP phosphotransferase (No2) (r_0446No2)
   pmet_r_0446 + 2.3742e-06 prot_W0T7I7 → 2 ADP  (cytoplasm)
   Genes: ADK2

1809. Adenosine 5'-monophosphate phosphohydrolase (arm) (arm_r_0448)
   AMP + H2O → pmet_r_0448  (cytoplasm)
   Genes: ISN1 or SDT1

1810. Adenosine 5'-monophosphate phosphohydrolase (No1) (r_0448No1)
   pmet_r_0448 + 5.5556e-06 prot_W0TA80 → adenosine + phosphate  (cytoplasm)
   Genes: ISN1

1811. Adenosine 5'-monophosphate phosphohydrolase (No2) (r_0448No2)
   pmet_r_0448 + 5.5556e-06 prot_W0TCZ9 → adenosine + phosphate  (cytoplasm)
   Genes: SDT1

1812. GTP phosphohydrolase (arm) (arm_r_0455)
   GTP + H2O → pmet_r_0455  (cytoplasm)
   Genes: DNM1 or FZO1 or GEM1 or GUF1 or MGM1 or RHO2 or SAR1 or VPS1 or YND1

1813. GTP phosphohydrolase (No1) (r_0455No1)
   pmet_r_0455 + 1.8519e-07 prot_W0T677 → GDP + 2 H+ + phosphate  (cytoplasm)
   Genes: DNM1

1814. GTP phosphohydrolase (No2) (r_0455No2)
   pmet_r_0455 + 1.8519e-07 prot_W0T6K0 → GDP + 2 H+ + phosphate  (cytoplasm)
   Genes: FZO1

1815. GTP phosphohydrolase (No3) (r_0455No3)
   pmet_r_0455 + 1.8519e-07 prot_W0T919 → GDP + 2 H+ + phosphate  (cytoplasm)
   Genes: GEM1

1816. GTP phosphohydrolase (No4) (r_0455No4)
   pmet_r_0455 + 1.8519e-07 prot_W0T6Z0 → GDP + 2 H+ + phosphate  (cytoplasm)
   Genes: GUF1

1817. GTP phosphohydrolase (No5) (r_0455No5)
   pmet_r_0455 + 1.8519e-07 prot_W0T8X7 → GDP + 2 H+ + phosphate  (cytoplasm)
   Genes: MGM1

1818. GTP phosphohydrolase (No6) (r_0455No6)
   pmet_r_0455 + 1.8519e-07 prot_W0TK32 → GDP + 2 H+ + phosphate  (cytoplasm)
   Genes: RHO2

1819. GTP phosphohydrolase (No7) (r_0455No7)
   pmet_r_0455 + 1.8519e-07 prot_W0TAY6 → GDP + 2 H+ + phosphate  (cytoplasm)
   Genes: SAR1

1820. GTP phosphohydrolase (No8) (r_0455No8)
   pmet_r_0455 + 1.8519e-07 prot_W0T9A1 → GDP + 2 H+ + phosphate  (cytoplasm)
   Genes: VPS1

1821. GTP phosphohydrolase (No9) (r_0455No9)
   pmet_r_0455 + 1.8519e-07 prot_W0TC99 → GDP + 2 H+ + phosphate  (cytoplasm)
   Genes: YND1

1822. GTP diphosphohydrolase (diphosphate-forming); (arm) (arm_r_0456)
   GTP + H2O → pmet_r_0456  (cytoplasm)
   Genes: GDA1 or HAM1 or YND1

1823. GTP diphosphohydrolase (diphosphate-forming); (No1) (r_0456No1)
   pmet_r_0456 + 6.1866e-07 prot_W0T9T1 → diphosphate + GMP + 2 H+  (cytoplasm)
   Genes: GDA1

1824. GTP diphosphohydrolase (diphosphate-forming); (No2) (r_0456No2)
   pmet_r_0456 + 6.1866e-07 prot_W0T6V3 → diphosphate + GMP + 2 H+  (cytoplasm)
   Genes: HAM1

1825. GTP diphosphohydrolase (diphosphate-forming); (No3) (r_0456No3)
   6.1866e-07 prot_W0TC99 + pmet_r_0456 → diphosphate + GMP + 2 H+  (cytoplasm)
   Genes: YND1

1826. Inosine 5'-triphosphate pyrophosphohydrolase (arm) (arm_r_0464)
   H2O + ITP → pmet_r_0464  (cytoplasm)
   Genes: GDA1 or HAM1 or YND1

1827. Inosine 5'-triphosphate pyrophosphohydrolase (No1) (r_0464No1)
   6.1866e-07 prot_W0T9T1 + pmet_r_0464 → diphosphate + H+ + IMP  (cytoplasm)
   Genes: GDA1

1828. Inosine 5'-triphosphate pyrophosphohydrolase (No2) (r_0464No2)
   6.1866e-07 prot_W0T6V3 + pmet_r_0464 → diphosphate + H+ + IMP  (cytoplasm)
   Genes: HAM1

1829. Inosine 5'-triphosphate pyrophosphohydrolase (No3) (r_0464No3)
   6.1866e-07 prot_W0TC99 + pmet_r_0464 → diphosphate + H+ + IMP  (cytoplasm)
   Genes: YND1

1830. XTP pyrophosphohydrolase (arm) (arm_r_0501)
   H2O + XTP → pmet_r_0501  (cytoplasm)
   Genes: GDA1 or HAM1 or YND1

1831. XTP pyrophosphohydrolase (No1) (r_0501No1)
   6.1866e-07 prot_W0T9T1 + pmet_r_0501 → diphosphate + H+ + xanthosine-5-phosphate  (cytoplasm)
   Genes: GDA1

1832. XTP pyrophosphohydrolase (No2) (r_0501No2)
   6.1866e-07 prot_W0T6V3 + pmet_r_0501 → diphosphate + H+ + xanthosine-5-phosphate  (cytoplasm)
   Genes: HAM1

1833. XTP pyrophosphohydrolase (No3) (r_0501No3)
   6.1866e-07 prot_W0TC99 + pmet_r_0501 → diphosphate + H+ + xanthosine-5-phosphate  (cytoplasm)
   Genes: YND1

1834. 2'-Deoxyinosine-5'-triphosphate pyrophosphohydrolase (arm) (arm_r_0504)
   dITP + H2O → pmet_r_0504  (cytoplasm)
   Genes: GDA1 or HAM1 or YND1

1835. 2'-Deoxyinosine-5'-triphosphate pyrophosphohydrolase (No1) (r_0504No1)
   6.1866e-07 prot_W0T9T1 + pmet_r_0504 → 2'-deoxyinosine 5-phosphate + diphosphate + H+  (cytoplasm)
   Genes: GDA1

1836. 2'-Deoxyinosine-5'-triphosphate pyrophosphohydrolase (No2) (r_0504No2)
   6.1866e-07 prot_W0T6V3 + pmet_r_0504 → 2'-deoxyinosine 5-phosphate + diphosphate + H+  (cytoplasm)
   Genes: HAM1

1837. 2'-Deoxyinosine-5'-triphosphate pyrophosphohydrolase (No3) (r_0504No3)
   6.1866e-07 prot_W0TC99 + pmet_r_0504 → 2'-deoxyinosine 5-phosphate + diphosphate + H+  (cytoplasm)
   Genes: YND1

1838. Cytidine-5'-monophosphate phosphohydrolase (arm) (arm_r_0525)
   CMP + H2O → pmet_r_0525  (cytoplasm)
   Genes: ISN1 or SDT1

1839. Cytidine-5'-monophosphate phosphohydrolase (No1) (r_0525No1)
   2.9869e-06 prot_W0TA80 + pmet_r_0525 → cytidine + phosphate  (cytoplasm)
   Genes: ISN1

1840. ATP:cytidine 5'-phosphotransferase (arm) (arm_r_0526)
   ATP + cytidine → pmet_r_0526  (cytoplasm)
   Genes: DAS2 or URK1

1841. ATP:cytidine 5'-phosphotransferase (No1) (r_0526No1)
   pmet_r_0526 + 8.6806e-05 prot_W0TCY7 → ADP + CMP + H+  (cytoplasm)
   Genes: DAS2

1842. ATP:cytidine 5'-phosphotransferase (No2) (r_0526No2)
   8.6806e-05 prot_W0TEH1 + pmet_r_0526 → ADP + CMP + H+  (cytoplasm)
   Genes: URK1

1843. GTP:cytidine 5'-phosphotransferase (arm) (arm_r_0529)
   cytidine + GTP → pmet_r_0529  (cytoplasm)
   Genes: DAS2 or URK1

1844. GTP:cytidine 5'-phosphotransferase (No1) (r_0529No1)
   8.6806e-05 prot_W0TCY7 + pmet_r_0529 → CMP + GDP + 2 H+  (cytoplasm)
   Genes: DAS2

1845. GTP:cytidine 5'-phosphotransferase (No2) (r_0529No2)
   8.6806e-05 prot_W0TEH1 + pmet_r_0529 → CMP + GDP + 2 H+  (cytoplasm)
   Genes: URK1

1846. ITP:cytidine 5'-phosphotransferase (arm) (arm_r_0536)
   cytidine + ITP → pmet_r_0536  (cytoplasm)
   Genes: DAS2 or URK1

1847. ITP:cytidine 5'-phosphotransferase (No1) (r_0536No1)
   8.6806e-05 prot_W0TCY7 + pmet_r_0536 → CMP + H+ + IDP  (cytoplasm)
   Genes: DAS2

1848. ITP:cytidine 5'-phosphotransferase (No2) (r_0536No2)
   8.6806e-05 prot_W0TEH1 + pmet_r_0536 → CMP + H+ + IDP  (cytoplasm)
   Genes: URK1

1849. Cytidine aminohydrolase (No1) (r_0556No1)
   cytidine + H+ + H2O + 5.787e-05 prot_W0TGH7 → ammonium + uridine  (cytoplasm)
   Genes: CDD1

1850. Cytidine-5'-monophosphate phosphohydrolase (No2) (r_0525No2)
   2.9869e-06 prot_W0TCZ9 + pmet_r_0525 → cytidine + phosphate  (cytoplasm)
   Genes: SDT1

1851. L-erythro-4-Hydroxyglutamate:NAD+ oxidoreductase (arm) (arm_r_0732)
   H2O + L-4-hydroxyglutamic semialdehyde + NAD → pmet_r_0732  (mitochondrion)
   Genes: KLMA_30424 or PUT1

1852. ATP:thiamine diphosphotransferase (arm) (arm_r_0926)
   ATP + H+ + thiamine → pmet_r_0926  (cytoplasm)
   Genes: KLMA_40487 or THI80

1853. ATP:thiamine diphosphotransferase (No1) (r_0926No1)
   0.0040258 prot_W0TCH6 + pmet_r_0926 → AMP + TDP  (cytoplasm)
   Genes: KLMA_40487

1854. ATP:thiamine diphosphotransferase (No2) (r_0926No2)
   0.0040258 prot_W0TA94 + pmet_r_0926 → AMP + TDP  (cytoplasm)
   Genes: THI80

1855. Cytochrome c apocytochrome-c-lyase (arm) (arm_r_1024)
   apocytochrome c + ferroheme b → pmet_r_1024  (cytoplasm)
   Genes: CYC3 or CYT2

1856. Cytochrome c apocytochrome-c-lyase (No1) (r_1024No1)
   4.1459e-08 prot_W0TK60 + pmet_r_1024 → cytochrome c  (cytoplasm)
   Genes: CYC3

1857. Cytochrome c apocytochrome-c-lyase (No2) (r_1024No2)
   pmet_r_1024 + 4.1459e-08 prot_W0TDN5 → cytochrome c  (cytoplasm)
   Genes: CYT2

1858. 4-Nitrophenyl phosphate phosphohydrolase (arm) (arm_r_1073)
   4-nitrophenyl phosphate + H2O → pmet_r_1073  (cytoplasm)
   Genes: PHO13 or PHO8

1859. 4-Nitrophenyl phosphate phosphohydrolase (No1) (r_1073No1)
   pmet_r_1073 + 2.572e-06 prot_W0TC91 → 4-nitrophenol + phosphate  (cytoplasm)
   Genes: PHO13

1860. 4-Nitrophenyl phosphate phosphohydrolase (No2) (r_1073No2)
   1.2346e-07 prot_W0TFS9 + pmet_r_1073 → 4-nitrophenol + phosphate  (cytoplasm)
   Genes: PHO8

1861. 4-Nitrophenyl phosphate phosphohydrolase (arm) (arm_r_1074)
   4-nitrophenyl phosphate + H2O → pmet_r_1074  (mitochondrion)
   Genes: PHO13 or PHO8

1862. 1,2-Diacyl-sn-glycerol acylhydrolase (arm) (arm_r_1121)
   1,2-diacyl-sn-glycerol + H2O → pmet_r_1121  (endoplasmic Reticulum)
   Genes: ATG15 or KLMA_60413 or KLMA_60415 or KLMA_60426 or LDH1 or TGL2 or TGL3 or TGL4

1863. aldehyde dehydrogenase (isoamyl alcohol, NAD) (arm) (arm_r_1146)
   3-methylbutanal + H+ + NADH → pmet_r_1146  (mitochondrion)
   Genes: ADH1 or ADH2 or ADH3 or ADH4 or ADH4a or SFA1 or adh

1864. aldehyde dehydrogenase (isobutyl alcohol, NAD) (arm) (arm_r_1148)
   H+ + isobutyraldehyde + NADH → pmet_r_1148  (cytoplasm)
   Genes: ADH1 or ADH2 or ADH3 or ADH4 or ADH4a or SFA1 or adh

1865. aldehyde dehydrogenase (isobutyl alcohol, NAD) (No1) (r_1148No1)
   8.0515e-06 prot_W0TBC6 + pmet_r_1148 → isobutanol + NAD  (cytoplasm)
   Genes: ADH1

1866. aldehyde dehydrogenase (isobutyl alcohol, NAD) (No2) (r_1148No2)
   8.0515e-06 prot_W0TDP8 + pmet_r_1148 → isobutanol + NAD  (cytoplasm)
   Genes: ADH2